tRNA charging in Saccharomyces cerevisiae S288C
Subsystem of iMM904 (hongzhonglu/Unified_Yeast_GEMs_Database), a genome-scale metabolic model of Saccharomyces cerevisiae S288C. It holds 35 reactions and 37 genes.

1. Alanyl tRNA synthetase (ALATRS), EC 6.1.1.7
   L Alanine + ATP + tRNA Ala R -> L Alanyl tRNA Ala + AMP + Diphosphate  (cytosol)
   Genes: ALA1

2. Arginyl tRNA synthetase (ARGTRS), EC 6.1.1.19
   L Arginine + ATP + tRNA Arg R -> AMP + L Arginyl tRNA Arg + Diphosphate  (cytosol)
   Genes: YDR341C

3. Arginyl tRNA synthetase mitochondrial (ARGTRSm), EC 6.1.1.19
   L Arginine + ATP + tRNA Arg R -> AMP + L Arginyl tRNA Arg + Diphosphate  (mitochondria)
   Genes: MSR1

4. Asparaginyl tRNA synthetase (ASNTRS), EC 6.1.1.22
   L Asparagine + ATP + tRNA Asn -> AMP + L Asparaginyl tRNA Asn + Diphosphate  (cytosol)
   Genes: DED81

5. asparaginyl tRNA synthetase miotchondrial (ASNTRSm), EC 6.1.1.22
   L Asparagine + ATP + tRNA Asn -> AMP + L Asparaginyl tRNA Asn + Diphosphate  (mitochondria)
   Genes: SLM5

6. Aspartyl tRNA synthetase (ASPTRS), EC 6.1.1.12
   L Aspartate + ATP + tRNA Asp R -> AMP + L Aspartyl tRNA Asp + Diphosphate  (cytosol)
   Genes: DPS1

7. Aspartyl tRNA synthetase mitochondrial (ASPTRSm), EC 6.1.1.12
   L Aspartate + ATP + tRNA Asp R -> AMP + L Aspartyl tRNA Asp + Diphosphate  (mitochondria)
   Genes: MSD1

8. Cysteinyl tRNA synthetase (CYSTRS), EC 6.1.1.16
   ATP + L Cysteine + tRNA Cys R -> AMP + L Cysteinyl tRNA Cys + Diphosphate  (cytosol)
   Genes: CRS1

9. Glutaminyl tRNA synthetase (GLNTRS), EC 6.1.1.18
   ATP + L Glutamine + tRNA Gln R -> AMP + L Glutaminyl tRNA Gln + Diphosphate  (cytosol)
   Genes: GLN4

10. Glutamyl tRNA synthetase (GLUTRS), EC 6.1.1.17
   ATP + L Glutamate + tRNA Glu R -> AMP + L Glutamyl tRNA Glu + Diphosphate  (cytosol)
   Genes: GUS1

11. glutamyl tRNA synthetase mitochondrial (GLUTRSm), EC 6.1.1.17
   ATP + L Glutamate + tRNA Glu R -> AMP + L Glutamyl tRNA Glu + Diphosphate  (mitochondria)
   Genes: MSE1

12. Glycyl tRNA synthetase (GLYTRS), EC 6.1.1.14
   ATP + Glycine + tRNA Gly R -> AMP + Glycyl tRNA Gly + Diphosphate  (cytosol)
   Genes: GRS1 or GRS2

13. Histidyl tRNA synthetase (HISTRS), EC 6.1.1.21
   ATP + L Histidine + tRNA His R -> AMP + L Histidyl tRNA His + Diphosphate  (cytosol)
   Genes: HTS1

14. histidyl tRNA synthetase mitochondrial (HISTRSm), EC 6.1.1.21
   ATP + L Histidine + tRNA His R -> AMP + L Histidyl tRNA His + Diphosphate  (mitochondria)
   Genes: HTS1

15. Isoleucyl tRNA synthetase (ILETRS), EC 6.1.1.5
   ATP + L Isoleucine + tRNA Ile R -> AMP + L Isoleucyl tRNA Ile + Diphosphate  (cytosol)
   Genes: ILS1

16. isoleucyl tRNA synthetase mitochondrial (ILETRSm), EC 6.1.1.5
   ATP + L Isoleucine + tRNA Ile R -> AMP + L Isoleucyl tRNA Ile + Diphosphate  (mitochondria)
   Genes: ISM1

17. Leucyl tRNA synthetase (LEUTRS), EC 6.1.1.4
   ATP + L Leucine + tRNA Leu R -> AMP + L Leucyl tRNA Leu + Diphosphate  (cytosol)
   Genes: CDC60

18. leucyl tRNA synthetase mitochondrial (LEUTRSm), EC 6.1.1.4
   ATP + L Leucine + tRNA Leu R -> AMP + L Leucyl tRNA Leu + Diphosphate  (mitochondria)
   Genes: NAM2

19. Lysyl tRNA synthetase (LYSTRS), EC 6.1.1.6
   ATP + L Lysine + tRNA Lys R -> AMP + L Lysine tRNA Lys + Diphosphate  (cytosol)
   Genes: KRS1

20. Lysyl tRNA synthetase mitochondrial (LYSTRSm), EC 6.1.1.6
   ATP + L Lysine + tRNA Lys R -> AMP + L Lysine tRNA Lys + Diphosphate  (mitochondria)
   Genes: MSK1

21. Methionyl tRNA synthetase (METTRS), EC 6.1.1.10
   ATP + L Methionine + tRNA Met R -> AMP + L Methionyl tRNA Met + Diphosphate  (cytosol)
   Genes: MES1

22. methionyl tRNA synthetase mitochondrial (METTRSm), EC 6.1.1.10
   ATP + L Methionine + tRNA Met R -> AMP + L Methionyl tRNA Met + Diphosphate  (mitochondria)
   Genes: MSM1

23. Methionyl tRNA formyltransferase mitochondrial (FMETTRSm), EC 2.1.2.9
   10 Formyltetrahydrofolate + L Methionyl tRNA Met -> N Formylmethionyl tRNA + H + 5 6 7 8 Tetrahydrofolate  (mitochondria)
   Genes: FMT1

24. Phenylalanyl tRNA synthetase (PHETRS), EC 6.1.1.20
   ATP + L Phenylalanine + tRNA Phe R -> AMP + L Phenylalanyl tRNA Phe + Diphosphate  (cytosol)
   Genes: FRS2 and FRS1

25. phenylalanyl tRNA synthetase mitochondrial (PHETRSm), EC 6.1.1.20
   ATP + L Phenylalanine + tRNA Phe R -> AMP + L Phenylalanyl tRNA Phe + Diphosphate  (mitochondria)
   Genes: MSF1

26. Prolyl tRNA synthetase (PROTRS), EC 6.1.1.15
   ATP + L Proline + tRNA Pro R -> AMP + Diphosphate + L Prolyl tRNA Pro  (cytosol)
   Genes: AIM10 or YHR020W

27. Seryl tRNA synthetase (SERTRS), EC 6.1.1.11
   ATP + L Serine + tRNA Ser R -> AMP + Diphosphate + L Seryl tRNA Ser  (cytosol)
   Genes: DIA4 or SES1

28. Threonyl tRNA synthetase (THRTRS), EC 6.1.1.3
   ATP + L Threonine + tRNA Thr R -> AMP + Diphosphate + L Threonyl tRNA Thr  (cytosol)
   Genes: THS1

29. threonyl tRNA synthetase mitochondrial (THRTRSm), EC 6.1.1.3
   ATP + L Threonine + tRNA Thr R -> AMP + Diphosphate + L Threonyl tRNA Thr  (mitochondria)
   Genes: MST1

30. Tryptophanyl tRNA synthetase (TRPTRS), EC 6.1.1.2
   ATP + tRNA Trp R + L Tryptophan -> AMP + Diphosphate + L Tryptophanyl tRNA Trp  (cytosol)
   Genes: WRS1

31. Tryptophanyl tRNA synthetase mitochondrial (TRPTRSm), EC 6.1.1.2
   ATP + tRNA Trp R + L Tryptophan -> AMP + Diphosphate + L Tryptophanyl tRNA Trp  (mitochondria)
   Genes: MSW1

32. tyrosyl tRNA synthetase (TYRTRS), EC 6.1.1.1
   ATP + tRNA Tyr R + L Tyrosine -> AMP + Diphosphate + L Tyrosyl tRNA Tyr  (cytosol)
   Genes: TYS1

33. tyrosyl tRNA synthetase mitochondrial (TYRTRSm), EC 6.1.1.1
   ATP + tRNA Tyr R + L Tyrosine -> AMP + Diphosphate + L Tyrosyl tRNA Tyr  (mitochondria)
   Genes: MSY1

34. Valyl tRNA synthetase (VALTRS), EC 6.1.1.9
   ATP + tRNA Val R + L Valine -> AMP + Diphosphate + L Valyl tRNA Val  (cytosol)
   Genes: VAS1

35. valyl tRNA synthetase mitochondrial (VALTRSm), EC 6.1.1.9
   ATP + tRNA Val R + L Valine -> AMP + Diphosphate + L Valyl tRNA Val  (mitochondria)
   Genes: VAS1